Arnold2014_WT_cold_Loopless_100220 (HAHerrmann/FluxSamplingCol0Fum2): tricarboxylic acid cycle
Organism: Arabidopsis thaliana
5 reactions and 16 genes.

reaction | equation | compartment | EC | gene rule | PMID
iCit dehydrogenase | Isocitrate + NAD+ => NADH + CO2, carbon dioxide + alpha-Ketoglutarate, 2-Oxoglutarate | mitochondrion | 1.1.1.41 | (IDH1 [AT4G35260] or IDH2 [AT2G17130] or IDH-III [AT4G35650]) and (IDH-V [AT5G03290] or IDH-VI [AT3G09810]) | - Closed in the default model.
KG dehydrogenase | H+, proton + alpha-Ketoglutarate, 2-Oxoglutarate + Lipoamide => CO2, carbon dioxide + Succinyldihydrolipoamide | mitochondrion | 1.2.4.2 | 2*(AT5G65750 or AT3G55410) | -
DHL succinyltransferase | Succinyldihydrolipoamide + CoA => Dihydrolipoamide + Succinyl-CoA | mitochondrion | 2.3.1.61 | 3*(AT5G55070 or AT4G26910) | - Closed in the default model.
SCA-CoA ligase | ADP + Orthophosphate + Succinyl-CoA => ATP + Succinate + CoA | mitochondrion | 6.2.1.5 | (AT5G08300 or AT5G23250) and AT2G20420 | -
Fum hydratase | Fumarate + H2O, water => Malate | mitochondrion | 4.2.1.2 | FUM1 [AT2G47510] or FUM2 [AT5G50950] | -

Genes: IDH1, IDH2, IDH-III, IDH-V, IDH-VI, 2*, AT5G65750, AT3G55410, 3*, AT5G55070, AT4G26910, AT5G08300, AT5G23250, AT2G20420, FUM1, FUM2